AGORA2 Pseudomonas putida KT2440: Glutathione metabolism
Organism: Pseudomonas putida KT2440
8 reactions and 9 genes.
Reactions are grouped by the subsystem they have in other AGORA2 strains.

1. (5-Glutamyl)-peptide:amino-acid 5-glutamyltransferase, EC 2.3.2.2
   L-3-Cyanoalanine + L-glutamate + H+ <=> gamma-Glutamyl-beta-cyanoalanine + H2O  (cytoplasm)
   Genes: PP_4659 or PP_3535
   MetaNetX MNXR74185

2. (5-Glutamyl)-peptide:amino-acid 5-glutamyltransferase, EC 2.3.2.2
   L-3-Cyanoalanine + L-glutamate + 2 H+ => gamma-Glutamyl-3-aminopropiononitrile + CO2 + H2O  (cytoplasm)
   Genes: PP_3535 or PP_4659
   MetaNetX MNXR79647

3. Alanyl Aminopeptidase (Cys-Gly), EC 3.4.11.1, 3.4.11.2, 3.4.11.23, 3.4.13.-, 3.4.13.18
   L-cysteinylglycine + H2O => L-cysteine + Glycine  (cytoplasm)
   Genes: PP_1590 or PP_0980 or PP_2017
   Rhea 28786; KEGG R00899; MetaNetX MNXR95828

4. Gamma-Glutamylcysteine Synthetase, EC 6.3.2.2
   ATP + L-cysteine + L-glutamate => ADP + gamma-L-Glutamyl-L-cysteine + H+ + phosphate  (cytoplasm)
   Genes: PP_0243
   Rhea 13288; KEGG R00894; MetaNetX MNXR100074

5. Glutathione Synthetase, EC 6.3.2.3
   ATP + gamma-L-Glutamyl-L-cysteine + Glycine => ADP + Reduced glutathione + H+ + phosphate  (cytoplasm)
   Genes: PP_4993
   Rhea 13560; KEGG R00497; MetaNetX MNXR100450

6. Glutathione Peroxidase, EC 1.11.1.9
   2 Reduced glutathione + Hydrogen peroxide => Oxidized glutathione + 2 H2O  (cytoplasm)
   Genes: PP_1686
   MetaNetX MNXR2828

7. glutathione disulfide reductase, EC 1.8.1.7
   2 Reduced glutathione + NADP+ <=> Oxidized glutathione + H+ + NADPH  (cytoplasm)
   Genes: PP_3819
   MetaNetX MNXR2826

8. Gamma-glutamyltransferase, EC 2.3.2.2
   L-cysteinylglycine + L-glutamate => Reduced glutathione + H2O  (cytoplasm)
   Genes: PP_3535 or PP_4659
   MetaNetX MNXR31648

Genes: PP_4659, PP_3535, PP_1590, PP_0980, PP_2017, PP_0243, PP_1686, PP_3819, PP_4993